Carbon metabolism - Minicystis rosea
KEGG pathway mrm01200
Organism: Minicystis rosea (Prokaryotes > Bacteria > Myxococcota > Minicystis)
Genes are placed on KEGG's reference pathway by orthology. The organism may not use every step.
Class: Pathway map

Carbon metabolism is the most basic aspect of life. This map presents an overall view of central carbon metabolism, where the number of carbons is shown for each compound denoted by a circle, excluding a cofactor (CoA, CoM, THF, or THMPT) that is replaced by an asterisk. The map contains carbon utilization pathways of glycolysis (map00010), pentose phosphate pathway (map00030), and citrate cycle (map00020), and six known carbon fixation pathways (map00710 and map00720) as well as some pathways of methane metabolism (map00680). The six carbon fixation pathways are: (1) reductive pentose phosphate cycle (Calvin cycle) in plants and cyanobacteria that perform oxygenic photosynthesis, (2) reductive citrate cycle in photosynthetic green sulfur bacteria and some chemolithoautotrophs, (3) 3-hydroxypropionate bi-cycle in photosynthetic green nonsulfur bacteria, two variants of 4-hydroxybutyrate pathways in Crenarchaeota called (4) hydroxypropionate-hydroxybutyrate cycle and (5) dicarboxylate-hydroxybutyrate cycle, and (6) reductive acetyl-CoA pathway in methanogenic bacteria.

## Pentose phosphate pathway (Pentose phosphate cycle) (module M00004, complete in this genome)
1) beta-D-Glucose 6-phosphate => D-Glucono-1,5-lactone 6-phosphate. beta-D-Glucose 6-phosphate + NADP+ <=> D-Glucono-1,5-lactone 6-phosphate + NADPH + H+ (R02736, EC 1.1.1.363, 1.1.1.49). Catalysed by glucose-6-phosphate 1-dehydrogenase: A7982_05001, A7982_06877. Alternatively: beta-D-Glucose 6-phosphate + NAD+ <=> D-Glucono-1,5-lactone 6-phosphate + NADH + H+ (R10907, EC 1.1.1.363). Catalysed by glucose-6-phosphate 1-dehydrogenase: A7982_05001, A7982_06877.
2) D-Glucono-1,5-lactone 6-phosphate => 6-Phospho-D-gluconate. D-Glucono-1,5-lactone 6-phosphate + H2O <=> 6-Phospho-D-gluconate (R02035, EC 3.1.1.31). Catalysed by 6-phosphogluconolactonase: A7982_04999; 6-phosphogluconolactonase: A7982_07201.
3) 6-Phospho-D-gluconate => D-Ribulose 5-phosphate. 6-Phospho-D-gluconate + NADP+ <=> D-Ribulose 5-phosphate + CO2 + NADPH + H+ (R01528, EC 1.1.1.44). Catalysed by 6-phosphogluconate dehydrogenase: A7982_03656, A7982_05002, A7982_06876. Alternatively: 6-Phospho-D-gluconate + NAD+ <=> D-Ribulose 5-phosphate + CO2 + NADH + H+ (R10221, EC 1.1.1.343). Catalysed by 6-phosphogluconate dehydrogenase: A7982_03656, A7982_05002, A7982_06876.
4) D-Ribulose 5-phosphate <=> D-Xylulose 5-phosphate (R01529, EC 5.1.3.1). Catalysed by ribulose-phosphate 3-epimerase: A7982_09003.
5) From the product of step 3: D-Ribulose 5-phosphate <=> D-Ribose 5-phosphate. D-Ribose 5-phosphate <=> D-Ribulose 5-phosphate (R01056, EC 5.3.1.6). Catalysed by ribose 5-phosphate isomerase A: A7982_12751.
6) D-Ribose 5-phosphate + D-Xylulose 5-phosphate <=> Sedoheptulose 7-phosphate + D-Glyceraldehyde 3-phosphate. Sedoheptulose 7-phosphate + D-Glyceraldehyde 3-phosphate <=> D-Ribose 5-phosphate + D-Xylulose 5-phosphate (R01641, EC 2.2.1.1). Catalysed by transketolase: A7982_03238, A7982_03263, A7982_08416, A7982_08417.
7) Sedoheptulose 7-phosphate + D-Glyceraldehyde 3-phosphate <=> D-Erythrose 4-phosphate + D-Fructose 6-phosphate (R08575, EC 2.2.1.2). Catalysed by transaldolase: A7982_03017, A7982_08253, A7982_11689.
8) D-Erythrose 4-phosphate + D-Xylulose 5-phosphate <=> D-Fructose 6-phosphate + D-Glyceraldehyde 3-phosphate. D-Fructose 6-phosphate + D-Glyceraldehyde 3-phosphate <=> D-Erythrose 4-phosphate + D-Xylulose 5-phosphate (R01067, EC 2.2.1.1). Catalysed by transketolase: A7982_03238, A7982_03263, A7982_08416, A7982_08417.
9) D-Fructose 6-phosphate <=> alpha-D-Glucose 6-phosphate. alpha-D-Glucose 6-phosphate <=> D-Fructose 6-phosphate (R13199, EC 5.3.1.9). Catalysed by glucose-6-phosphate isomerase: A7982_00394.
10) alpha-D-Glucose 6-phosphate <=> beta-D-Glucose 6-phosphate (R02739, EC 5.3.1.9). Catalysed by glucose-6-phosphate isomerase: A7982_00394.

## Glycolysis (Embden-Meyerhof pathway), glucose => pyruvate (module M00001, complete in this genome)
1) alpha-D-Glucose => alpha-D-Glucose 6-phosphate. ATP + alpha-D-Glucose <=> ADP + alpha-D-Glucose 6-phosphate (R01786, EC 2.7.1.2). Catalysed by glucokinase: A7982_01065. Alternatively: Polyphosphate + alpha-D-Glucose <=> Polyphosphate + alpha-D-Glucose 6-phosphate (R02189, EC 2.7.1.63). Catalysed by polyphosphate glucokinase: A7982_09717.
2) alpha-D-Glucose 6-phosphate <=> D-Fructose 6-phosphate. Reaction R13199 (A7982_00394), as in step 9 of module M00004.
3) D-Fructose 6-phosphate => D-Fructose 1,6-bisphosphate. ATP + D-Fructose 6-phosphate <=> ADP + D-Fructose 1,6-bisphosphate (R00756, EC 2.7.1.11). Catalysed by ATP-dependent phosphofructokinase / diphosphate-dependent phosphofructokinase: A7982_07119, A7982_07630, A7982_09421.
4) D-Fructose 1,6-bisphosphate <=> Glycerone phosphate + D-Glyceraldehyde 3-phosphate (R01068, EC 4.1.2.13). Catalysed by fructose-bisphosphate aldolase, class I: A7982_12214; fructose-bisphosphate aldolase / 2-amino-3,7-dideoxy-D-threo-hept-6-ulosonate synthase: A7982_01287.
5) Glycerone phosphate <=> D-Glyceraldehyde 3-phosphate. D-Glyceraldehyde 3-phosphate <=> Glycerone phosphate (R01015, EC 5.3.1.1). Catalysed by triosephosphate isomerase (TIM): A7982_04316, A7982_07487.
6) D-Glyceraldehyde 3-phosphate <=> 3-Phospho-D-glyceroyl phosphate. D-Glyceraldehyde 3-phosphate + Orthophosphate + NAD+ <=> 3-Phospho-D-glyceroyl phosphate + NADH + H+ (R01061, EC 1.2.1.12). Catalysed by glyceraldehyde 3-phosphate dehydrogenase (phosphorylating): A7982_07485.
7) 3-Phospho-D-glyceroyl phosphate <=> 3-Phospho-D-glycerate. ATP + 3-Phospho-D-glycerate <=> ADP + 3-Phospho-D-glyceroyl phosphate (R01512, EC 2.7.2.3). Catalysed by phosphoglycerate kinase: A7982_07486.
8) 3-Phospho-D-glycerate <=> 2-Phospho-D-glycerate. 2-Phospho-D-glycerate <=> 3-Phospho-D-glycerate (R01518, EC 5.4.2.11, 5.4.2.12). Catalysed by 2,3-bisphosphoglycerate-dependent phosphoglycerate mutase: A7982_02749; 2,3-bisphosphoglycerate-independent phosphoglycerate mutase: A7982_07018; 2,3-bisphosphoglycerate-dependent phosphoglycerate mutase: A7982_10982.
9) 2-Phospho-D-glycerate <=> Phosphoenolpyruvate. 2-Phospho-D-glycerate <=> Phosphoenolpyruvate + H2O (R00658, EC 4.2.1.11). Catalysed by enolase 1/2/3: A7982_10674.
10) Phosphoenolpyruvate => Pyruvate. ATP + Pyruvate <=> ADP + Phosphoenolpyruvate (R00200, EC 2.7.1.40). Catalysed by pyruvate kinase: A7982_13544.

## Citrate cycle (TCA cycle, Krebs cycle) (module M00009, complete in this genome)
1) Acetyl-CoA + Oxaloacetate <=> Citrate. Citrate + CoA <=> Acetyl-CoA + H2O + Oxaloacetate (R00351, EC 2.3.3.1). Catalysed by citrate synthase: A7982_08974, A7982_12709, A7982_12710.
2) Citrate => Isocitrate. Citrate <=> cis-Aconitate + H2O (R01325, EC 4.2.1.3). Catalysed by aconitate hydratase: A7982_01779, A7982_09209. Then: Isocitrate <=> cis-Aconitate + H2O (R01900, EC 4.2.1.3). Catalysed by aconitate hydratase: A7982_01779, A7982_09209. Alternatively: Citrate <=> Isocitrate (R01324, EC 4.2.1.3). Catalysed by aconitate hydratase: A7982_01779, A7982_09209.
3) Isocitrate => 2-Oxoglutarate. Isocitrate + NADP+ <=> Oxalosuccinate + NADPH + H+ (R01899, EC 1.1.1.42). Catalysed by isocitrate dehydrogenase: A7982_06955. Then: Oxalosuccinate <=> 2-Oxoglutarate + CO2 (R00268, EC 1.1.1.42). Catalysed by isocitrate dehydrogenase: A7982_06955. Alternatively: Isocitrate + NADP+ <=> 2-Oxoglutarate + CO2 + NADPH + H+ (R00267, EC 1.1.1.42). Catalysed by isocitrate dehydrogenase: A7982_06955. Alternatively: Isocitrate + NAD+ <=> 2-Oxoglutarate + CO2 + NADH + H+ (R00709, EC 1.1.1.41). Catalysed by isocitrate dehydrogenase (NAD+): A7982_09637.
4) 2-Oxoglutarate + Enzyme N6-(lipoyl)lysine => [Dihydrolipoyllysine-residue succinyltransferase] S-succinyldihydrolipoyllysine. 2-Oxoglutarate + Thiamin diphosphate <=> 3-Carboxy-1-hydroxypropyl-ThPP + CO2 (R00621, EC 1.2.4.2). Catalysed by 2-oxoglutarate dehydrogenase E1 component: A7982_00393. Then: 3-Carboxy-1-hydroxypropyl-ThPP + Enzyme N6-(lipoyl)lysine <=> [Dihydrolipoyllysine-residue succinyltransferase] S-succinyldihydrolipoyllysine + Thiamin diphosphate (R03316, EC 1.2.4.2). Catalysed by 2-oxoglutarate dehydrogenase E1 component: A7982_00393. Alternatively: 2-Oxoglutarate + Enzyme N6-(lipoyl)lysine <=> [Dihydrolipoyllysine-residue succinyltransferase] S-succinyldihydrolipoyllysine + CO2 (R01700, EC 1.2.4.2). Catalysed by 2-oxoglutarate dehydrogenase E1 component: A7982_00393.
5) [Dihydrolipoyllysine-residue succinyltransferase] S-succinyldihydrolipoyllysine => Succinyl-CoA + Enzyme N6-(dihydrolipoyl)lysine. Succinyl-CoA + Enzyme N6-(dihydrolipoyl)lysine <=> CoA + [Dihydrolipoyllysine-residue succinyltransferase] S-succinyldihydrolipoyllysine (R02570, EC 2.3.1.61). Catalysed by 2-oxoglutarate dehydrogenase E2 component (dihydrolipoamide succinyltransferase): A7982_07166.
6) Enzyme N6-(dihydrolipoyl)lysine => Enzyme N6-(lipoyl)lysine. Enzyme N6-(dihydrolipoyl)lysine + NAD+ <=> Enzyme N6-(lipoyl)lysine + NADH + H+ (R07618, EC 1.8.1.4). Catalysed by dihydrolipoyl dehydrogenase: A7982_08670, A7982_11365.
7) Succinyl-CoA <=> Succinate. ATP + Succinate + CoA <=> ADP + Orthophosphate + Succinyl-CoA (R00405, EC 6.2.1.5). Catalysed by succinyl-CoA synthetase alpha subunit: A7982_08794; succinyl-CoA synthetase beta subunit: A7982_08795.
8) Succinate <=> Fumarate. Quinone + Succinate <=> Hydroquinone + Fumarate (R02164, EC 1.3.5.1). Catalysed by succinate dehydrogenase flavoprotein subunit: A7982_06387, A7982_09263; succinate dehydrogenase iron-sulfur subunit: A7982_06386, A7982_09262; succinate dehydrogenase cytochrome b subunit: A7982_00408, A7982_09264, A7982_12675.
9) Fumarate <=> (S)-Malate. (S)-Malate <=> Fumarate + H2O (R01082, EC 4.2.1.2). Catalysed by fumarate hydratase, class I: A7982_12564; fumarate hydratase, class II: A7982_01358, A7982_09718.
10) (S)-Malate <=> Oxaloacetate. (S)-Malate + NAD+ <=> Oxaloacetate + NADH + H+ (R00342, EC 1.1.1.37). Catalysed by malate dehydrogenase: A7982_11513.

## Glyoxylate cycle (module M00012, complete in this genome)
1) Acetyl-CoA + Oxaloacetate <=> Citrate. Reaction R00351 (A7982_08974, A7982_12709, A7982_12710), as in step 1 of module M00009.
2) Citrate => cis-Aconitate. Reaction R01325 (A7982_01779, A7982_09209), as in step 2 of module M00009.
3) cis-Aconitate => Isocitrate. Reaction R01900 (A7982_01779, A7982_09209), as in step 2 of module M00009.
4) Isocitrate => Glyoxylate. Isocitrate <=> Succinate + Glyoxylate (R00479, EC 4.1.3.1). Catalysed by isocitrate/methylisocitrate lyase: A7982_10634.
5) Acetyl-CoA + Glyoxylate <=> (S)-Malate. (S)-Malate + CoA <=> Acetyl-CoA + H2O + Glyoxylate (R00472, EC 2.3.3.9). Catalysed by malate synthase: A7982_10633.
6) (S)-Malate <=> Oxaloacetate. Reaction R00342 (A7982_11513), as in step 10 of module M00009.

## Glycine cleavage system (module M00621, complete in this genome)
1) Glycine + Lipoylprotein <=> [Protein]-S8-aminomethyldihydrolipoyllysine + CO2 (R03425, EC 1.4.4.2). Catalysed by glycine cleavage system P protein (glycine dehydrogenase) subunit 1: A7982_07220; glycine cleavage system P protein (glycine dehydrogenase) subunit 2: A7982_09091.
2) [Protein]-S8-aminomethyldihydrolipoyllysine + Tetrahydrofolate <=> Dihydrolipoylprotein + 5,10-Methylenetetrahydrofolate + Ammonia (R04125, EC 2.1.2.10). Catalysed by glycine cleavage system T protein (aminomethyltransferase): A7982_07216.
3) Dihydrolipoylprotein => Lipoylprotein. Dihydrolipoylprotein + NAD+ <=> Lipoylprotein + NADH + H+ (R03815, EC 1.8.1.4). Catalysed by dihydrolipoyl dehydrogenase: A7982_08670, A7982_11365.
4) From the substrate of step 2: Glycine + Tetrahydrofolate => Ammonia + 5,10-Methylenetetrahydrofolate. Glycine + Tetrahydrofolate + NAD+ <=> 5,10-Methylenetetrahydrofolate + Ammonia + CO2 + NADH + H+ (R01221, EC 1.4.1.27). Catalysed by glycine cleavage system P protein (glycine dehydrogenase) subunit 1: A7982_07220; glycine cleavage system P protein (glycine dehydrogenase) subunit 2: A7982_09091; dihydrolipoyl dehydrogenase: A7982_08670, A7982_11365; glycine cleavage system T protein (aminomethyltransferase): A7982_07216; glycine cleavage system H protein: A7982_07217.

## Cysteine biosynthesis, serine => cysteine (module M00021, complete in this genome)
1) L-Serine => O-Acetyl-L-serine. L-Serine + Acetyl-CoA <=> O-Acetyl-L-serine + CoA (R00586, EC 2.3.1.30). Catalysed by serine O-acetyltransferase: A7982_00174, A7982_06544, A7982_07760.
2) O-Acetyl-L-serine + Hydrogen sulfide => L-Cysteine. O-Acetyl-L-serine + Hydrogen sulfide <=> L-Cysteine + Acetate (R00897, EC 2.5.1.47). Catalysed by cysteine synthase: A7982_00419, A7982_06545, A7982_06716, A7982_08550.

## CAM (Crassulacean acid metabolism), light (module M00169, complete in this genome)
1) (S)-Malate <=> Pyruvate + CO2. (S)-Malate + NADP+ <=> Pyruvate + CO2 + NADPH + H+ (R00216, EC 1.1.1.40). Catalysed by malate dehydrogenase (oxaloacetate-decarboxylating)(NADP+): A7982_01359.
2) Pyruvate => Phosphoenolpyruvate. ATP + Pyruvate + Orthophosphate <=> AMP + Phosphoenolpyruvate + Diphosphate (R00206, EC 2.7.9.1). Catalysed by pyruvate, orthophosphate dikinase: A7982_09082.

## Reductive pentose phosphate cycle (Calvin cycle) (module M00165, partly present)
1) CO2 + D-Ribulose 1,5-bisphosphate => 3-Phospho-D-glycerate. Reaction R00024. No gene is listed for this step.
2) 3-Phospho-D-glycerate <=> 3-Phospho-D-glyceroyl phosphate. Reaction R01512 (A7982_07486), as in step 7 of module M00001.
3) 3-Phospho-D-glyceroyl phosphate <=> D-Glyceraldehyde 3-phosphate. Reaction R01061 (A7982_07485), as in step 6 of module M00001.
4) D-Glyceraldehyde 3-phosphate <=> Glycerone phosphate. Reaction R01015 (A7982_04316, A7982_07487), as in step 5 of module M00001.
5) D-Glyceraldehyde 3-phosphate + Glycerone phosphate <=> D-Fructose 1,6-bisphosphate. Reaction R01068 (A7982_12214, A7982_01287), as in step 4 of module M00001.
6) D-Fructose 1,6-bisphosphate => D-Fructose 6-phosphate. D-Fructose 1,6-bisphosphate + H2O <=> D-Fructose 6-phosphate + Orthophosphate (R00762, EC 3.1.3.11). Catalysed by fructose-1,6-bisphosphatase I: A7982_12215.
7) D-Fructose 6-phosphate + D-Glyceraldehyde 3-phosphate <=> D-Erythrose 4-phosphate + D-Xylulose 5-phosphate. Reaction R01067 (A7982_03238, A7982_03263, A7982_08416, A7982_08417), as in step 8 of module M00004.
8) D-Erythrose 4-phosphate + Glycerone phosphate => Sedoheptulose 1,7-bisphosphate. Sedoheptulose 1,7-bisphosphate <=> Glycerone phosphate + D-Erythrose 4-phosphate (R01829, EC 4.1.2.13). Catalysed by fructose-bisphosphate aldolase, class I: A7982_12214.
9) From the product of step 7: D-Erythrose 4-phosphate + D-Fructose 6-phosphate <=> Sedoheptulose 7-phosphate + D-Glyceraldehyde 3-phosphate. Reaction R08575 (A7982_03017, A7982_08253, A7982_11689), as in step 7 of module M00004.
10) From the product of step 8: Sedoheptulose 1,7-bisphosphate => Sedoheptulose 7-phosphate. Reaction R01845. No gene is listed for this step.
11) Sedoheptulose 7-phosphate + D-Glyceraldehyde 3-phosphate <=> D-Ribose 5-phosphate + D-Xylulose 5-phosphate. Reaction R01641 (A7982_03238, A7982_03263, A7982_08416, A7982_08417), as in step 6 of module M00004.
12) D-Ribose 5-phosphate <=> D-Ribulose 5-phosphate. Reaction R01056 (A7982_12751), as in step 5 of module M00004.
13) From the product of step 11: D-Xylulose 5-phosphate <=> D-Ribulose 5-phosphate. Reaction R01529 (A7982_09003), as in step 4 of module M00004.
14) D-Ribulose 5-phosphate => D-Ribulose 1,5-bisphosphate. Reaction R01523. No gene is listed for this step.

## Formaldehyde assimilation, serine pathway (module M00346, partly present)
1) Glycine => L-Serine. 5,10-Methylenetetrahydrofolate + Glycine + H2O <=> Tetrahydrofolate + L-Serine (R00945, EC 2.1.2.1). Catalysed by glycine hydroxymethyltransferase: A7982_07167.
2) L-Serine => Hydroxypyruvate. L-Serine + Glyoxylate <=> Hydroxypyruvate + Glycine (R00588, EC 2.6.1.45). Catalysed by alanine-glyoxylate transaminase / serine-glyoxylate transaminase / serine-pyruvate transaminase: A7982_04647.
3) Hydroxypyruvate => D-Glycerate. Reaction R01388. No gene is listed for this step.
4) D-Glycerate => 2-Phospho-D-glycerate. D-Glycerate + ATP <=> 2-Phospho-D-glycerate + ADP (R08572, EC 2.7.1.165). Catalysed by glycerate 2-kinase: A7982_04759.
5) 2-Phospho-D-glycerate <=> Phosphoenolpyruvate. Reaction R00658 (A7982_10674), as in step 9 of module M00001.
6) Phosphoenolpyruvate => Oxaloacetate. Orthophosphate + Oxaloacetate <=> H2O + Phosphoenolpyruvate + CO2 (R00345, EC 4.1.1.31). Catalysed by phosphoenolpyruvate carboxylase: A7982_05465.
7) Oxaloacetate <=> (S)-Malate. Reaction R00342 (A7982_11513), as in step 10 of module M00009.
8) (S)-Malate => L-Malyl-CoA. Reaction R01256. No gene is listed for this step.
9) L-Malyl-CoA <=> Glyoxylate. Reaction R00473. No gene is listed for this step.
10) Glyoxylate => Glycine. Reaction R00588 (A7982_04647), as in step 2 of module M00346.

## Propanoyl-CoA metabolism, propanoyl-CoA => succinyl-CoA (module M00741, partly present)
1) Propanoyl-CoA => (S)-Methylmalonyl-CoA. ATP + Propanoyl-CoA + HCO3- <=> ADP + Orthophosphate + (S)-Methylmalonyl-CoA (R01859, EC 6.4.1.3). Catalysed by propionyl-CoA carboxylase beta subunit: A7982_08307.
2) (S)-Methylmalonyl-CoA => (R)-Methylmalonyl-CoA. (R)-Methylmalonyl-CoA <=> (S)-Methylmalonyl-CoA (R02765, EC 5.1.99.1). Catalysed by methylmalonyl-CoA/ethylmalonyl-CoA epimerase: A7982_04983, A7982_10444.
3) (R)-Methylmalonyl-CoA <=> Succinyl-CoA (R00833, EC 5.4.99.2). Catalysed by methylmalonyl-CoA mutase: A7982_01431, A7982_01432.

## Serine biosynthesis, glycerate-3P => serine (module M00020, partly present)
1) 3-Phospho-D-glycerate => 3-Phosphonooxypyruvate. 3-Phospho-D-glycerate + NAD+ <=> 3-Phosphonooxypyruvate + NADH + H+ (R01513, EC 1.1.1.95). Catalysed by D-3-phosphoglycerate dehydrogenase / 2-oxoglutarate reductase: A7982_06376, A7982_13245.
2) 3-Phosphonooxypyruvate => O-Phospho-L-serine. O-Phospho-L-serine + 2-Oxoglutarate <=> 3-Phosphonooxypyruvate + L-Glutamate (R04173, EC 2.6.1.52). Catalysed by phosphoserine aminotransferase: A7982_01689.
3) O-Phospho-L-serine => L-Serine. Reaction R00582. No gene is listed for this step.

## Further reactions
- Acetyl-CoA => Malonyl-CoA. ATP + Acetyl-CoA + HCO3- <=> ADP + Orthophosphate + Malonyl-CoA (R00742, EC 6.4.1.2). Catalysed by acetyl-CoA carboxylase, biotin carboxylase subunit: A7982_01784, A7982_05234; acetyl-CoA carboxylase carboxyl transferase subunit alpha: A7982_09381; acetyl-CoA carboxylase carboxyl transferase subunit beta: A7982_06472; acetyl-CoA carboxylase biotin carboxyl carrier protein: A7982_01783, A7982_02996.
- 3-Hydroxypropionyl-CoA => Propenoyl-CoA. 3-Hydroxypropionyl-CoA <=> Propenoyl-CoA + H2O (R03045, EC 4.2.1.17). Catalysed by 3-hydroxyacyl-CoA dehydrogenase / enoyl-CoA hydratase / 3-hydroxybutyryl-CoA epimerase: A7982_03091, A7982_10148.
- L-erythro-3-Methylmalyl-CoA <=> 2-Methylfumaryl-CoA. L-erythro-3-Methylmalyl-CoA <=> 2-Methylfumaryl-CoA + H2O (R05076, EC 4.2.1.148). Catalysed by 2-methylfumaryl-CoA hydratase: A7982_10445.
- Crotonoyl-CoA <=> (S)-3-Hydroxybutanoyl-CoA. (S)-3-Hydroxybutanoyl-CoA <=> Crotonoyl-CoA + H2O (R03026, EC 4.2.1.150, 4.2.1.17). Catalysed by short-chain-enoyl-CoA hydratase: A7982_06801, A7982_10107; 3-hydroxyacyl-CoA dehydrogenase / enoyl-CoA hydratase / 3-hydroxybutyryl-CoA epimerase: A7982_03091, A7982_10148.
- (S)-3-Hydroxybutanoyl-CoA <=> Acetoacetyl-CoA. (S)-3-Hydroxybutanoyl-CoA + NAD+ <=> Acetoacetyl-CoA + NADH + H+ (R01975, EC 1.1.1.35). Catalysed by 3-hydroxyacyl-CoA dehydrogenase / enoyl-CoA hydratase / 3-hydroxybutyryl-CoA epimerase: A7982_03091, A7982_10148; 3-hydroxyacyl-CoA dehydrogenase: A7982_10507.
- Acetoacetyl-CoA <=> Acetyl-CoA. 2 Acetyl-CoA <=> CoA + Acetoacetyl-CoA (R00238, EC 2.3.1.9). Catalysed by acetyl-CoA C-acetyltransferase: A7982_03092, A7982_03261, A7982_09880, A7982_10640, A7982_12235, A7982_12281.
- (2S)-Ethylmalonyl-CoA <=> (2R)-Ethylmalonyl-CoA (R09979, EC 5.1.99.1). Catalysed by methylmalonyl-CoA/ethylmalonyl-CoA epimerase: A7982_04983, A7982_10444.
- Hydrogen peroxide => Oxygen. 2 Hydrogen peroxide <=> Oxygen + 2 H2O (R00009, EC 1.11.1.6). Catalysed by catalase: A7982_01404, A7982_11648, A7982_12378.
- Glyoxylate + L-Glutamate => 2-Oxoglutarate + Glycine. Glycine + 2-Oxoglutarate <=> Glyoxylate + L-Glutamate (R00372, EC 2.6.1.44). Catalysed by alanine-glyoxylate transaminase / serine-glyoxylate transaminase / serine-pyruvate transaminase: A7982_04647.
- Glyoxylate => Glycine. L-Alanine + Glyoxylate <=> Pyruvate + Glycine (R00369, EC 2.6.1.44). Catalysed by alanine-glyoxylate transaminase / serine-glyoxylate transaminase / serine-pyruvate transaminase: A7982_04647.
- (S)-Malate <=> Pyruvate. (S)-Malate + NAD+ <=> Pyruvate + CO2 + NADH + H+ (R00214, EC 1.1.1.38). Catalysed by malate dehydrogenase (oxaloacetate-decarboxylating): A7982_05894, A7982_10956.
- Acetate => Acetyl-CoA. ATP + Acetate + CoA <=> AMP + Diphosphate + Acetyl-CoA (R00235, EC 6.2.1.1). Catalysed by acetyl-CoA synthetase: A7982_02519, A7982_08337, A7982_09539.
- Formate + Tetrahydrofolate => 10-Formyltetrahydrofolate. Tetrahydrofolate + Formate + ATP <=> ADP + Orthophosphate + 10-Formyltetrahydrofolate (R00943, EC 6.3.4.3). Catalysed by formate--tetrahydrofolate ligase: A7982_05653.
- 10-Formyltetrahydrofolate => 5,10-Methenyltetrahydrofolate. 5,10-Methenyltetrahydrofolate + H2O <=> 10-Formyltetrahydrofolate + H+ (R01655, EC 3.5.4.9). Catalysed by methylenetetrahydrofolate dehydrogenase (NADP+) / methenyltetrahydrofolate cyclohydrolase: A7982_04784.
- 5,10-Methenyltetrahydrofolate => 5,10-Methylenetetrahydrofolate. 5,10-Methylenetetrahydrofolate + NADP+ <=> 5,10-Methenyltetrahydrofolate + NADPH (R01220, EC 1.5.1.5). Catalysed by methylenetetrahydrofolate dehydrogenase (NADP+) / methenyltetrahydrofolate cyclohydrolase: A7982_04784.
- 3-Oxopropanoate => Acetyl-CoA. 3-Oxopropanoate + CoA + NAD+ <=> Acetyl-CoA + CO2 + NADH + H+ (R00705, EC 1.2.1.18, 1.2.1.27). Catalysed by malonate-semialdehyde dehydrogenase (acetylating) / methylmalonate-semialdehyde dehydrogenase: A7982_13390.
- 3-Oxopropanoate => Acetyl-CoA. 3-Oxopropanoate + CoA + NADP+ <=> Acetyl-CoA + CO2 + NADPH + H+ (R00706, EC 1.2.1.18). Catalysed by malonate-semialdehyde dehydrogenase (acetylating) / methylmalonate-semialdehyde dehydrogenase: A7982_13390.
- D-Ribose 5-phosphate <=> 5-Phospho-alpha-D-ribose 1-diphosphate. ATP + D-Ribose 5-phosphate <=> AMP + 5-Phospho-alpha-D-ribose 1-diphosphate (R01049, EC 2.7.6.1). Catalysed by ribose-phosphate pyrophosphokinase: A7982_07540, A7982_11385.
- 2-Oxoglutarate <=> L-Glutamate. L-Glutamate + NADP+ + H2O <=> 2-Oxoglutarate + Ammonia + NADPH + H+ (R00248, EC 1.4.1.3). Catalysed by glutamate dehydrogenase (NAD(P)+): A7982_06885.
- Pyruvate => Acetyl-CoA. Pyruvate + CoA + NAD+ <=> Acetyl-CoA + CO2 + NADH + H+ (R00209, EC 1.2.1.104). Catalysed by pyruvate dehydrogenase E1 component subunit alpha: A7982_00245, A7982_02923, A7982_08667; pyruvate dehydrogenase E1 component subunit beta: A7982_00246, A7982_02922; dihydrolipoyl dehydrogenase: A7982_08670, A7982_11365; pyruvate dehydrogenase E2 component (dihydrolipoyllysine-residue acetyltransferase): A7982_00247, A7982_02920.
- Crotonoyl-CoA => Butanoyl-CoA. Butanoyl-CoA + NAD+ <=> Crotonoyl-CoA + NADH + H+ (R01171, EC 1.3.1.44). Catalysed by enoyl-[acyl-carrier protein] reductase / trans-2-enoyl-CoA reductase (NAD+): A7982_13003.
- (S)-3-Hydroxybutanoyl-CoA <=> Acetoacetyl-CoA. (S)-3-Hydroxybutanoyl-CoA + NADP+ <=> Acetoacetyl-CoA + NADPH + H+ (R01976, EC 1.1.1.157). Catalysed by 3-hydroxybutyryl-CoA dehydrogenase: A7982_09008, A7982_10855.
- 2-Oxoglutarate => Succinyl-CoA. 2-Oxoglutarate + CoA + NAD+ <=> Succinyl-CoA + CO2 + NADH + H+ (R08549, EC 1.2.1.105). Catalysed by 2-oxoglutarate dehydrogenase E1 component: A7982_00393; dihydrolipoyl dehydrogenase: A7982_08670, A7982_11365; 2-oxoglutarate dehydrogenase E2 component (dihydrolipoamide succinyltransferase): A7982_07166.
- alpha-D-Glucose 6-phosphate <=> beta-D-Fructose 6-phosphate (R02740, EC 5.3.1.9). Catalysed by glucose-6-phosphate isomerase: A7982_00394.
- L-Serine => Ammonia + Pyruvate. L-Serine <=> Pyruvate + Ammonia (R00220, EC 4.3.1.17). Catalysed by L-serine dehydratase: A7982_06701.
- Formate => CO2. Formate + NAD+ <=> H+ + CO2 + NADH (R00519, EC 1.17.1.9). Catalysed by formate dehydrogenase major subunit: A7982_06755; formate dehydrogenase iron-sulfur subunit: A7982_06757.
- Formaldehyde => Formate. Formaldehyde + NAD+ + H2O <=> Formate + NADH + H+ (R00604, EC 1.2.1.46). Catalysed by glutathione-independent formaldehyde dehydrogenase: A7982_03637, A7982_03968.
- Formaldehyde => Formate. S-(Hydroxymethyl)glutathione + NAD+ <=> S-Formylglutathione + NADH + H+ (R06983, EC 1.1.1.284). Catalysed by S-(hydroxymethyl)glutathione dehydrogenase / alcohol dehydrogenase: A7982_03166.
- Links beta-D-Glucose and D-Glucono-1,5-lactone. beta-D-Glucose + NAD+ <=> D-Glucono-1,5-lactone + NADH + H+ (R01520, EC 1.1.1.47). Catalysed by glucose 1-dehydrogenase: A7982_11528.
- D-Glucono-1,5-lactone => D-Gluconic acid. D-Glucono-1,5-lactone + H2O <=> D-Gluconic acid (R01519, EC 3.1.1.17). Catalysed by gluconolactonase: A7982_04183.
- Links beta-D-Glucose and D-Glucono-1,5-lactone. beta-D-Glucose + NADP+ <=> D-Glucono-1,5-lactone + NADPH + H+ (R01521, EC 1.1.1.47). Catalysed by glucose 1-dehydrogenase: A7982_11528.

## Modules complete in this genome
- Cysteine biosynthesis, serine => cysteine (M00021)
- Citrate cycle, first carbon oxidation, oxaloacetate => 2-oxoglutarate (M00010)
- Citrate cycle, second carbon oxidation, 2-oxoglutarate => oxaloacetate (M00011)
- Glyoxylate cycle (M00012)
- Glycolysis, core module involving three-carbon compounds (M00002)
- Pentose phosphate pathway (Pentose phosphate cycle) (M00004)
- PRPP biosynthesis, ribose-5P => PRPP (M00005)
- Pentose phosphate pathway, oxidative phase, glucose-6P => ribulose-5P (M00006)
- Glycolysis (Embden-Meyerhof pathway), glucose => pyruvate (M00001)
- Pentose phosphate pathway, non-oxidative phase, fructose-6P => ribose-5P (M00007)
- Citrate cycle (TCA cycle, Krebs cycle) (M00009)
- Glycine cleavage system (M00621)
- CAM (Crassulacean acid metabolism), dark (M00168)
- Pyruvate oxidation, pyruvate => acetyl-CoA (M00307)
- CAM (Crassulacean acid metabolism), light (M00169)
